Cardiolipin Biosynthesis CL(11:0/16:0/18:0/18:2(9Z,11Z)) (PW186371)

Organism: Homo sapiens
Category: Metabolic

Summary:
Cardiolipin (CL) is an important component of the inner mitochondrial membrane where it constitutes about 20% of the total lipid composition. It is essential for the optimal function of numerous enzymes that are involved in mitochondrial energy metabolism (Wikipedia). Cardiolipin biosynthesis occurs mainly in the mitochondria, but there also exists an alternative synthesis route for CDP-diacylglycerol that takes place in the endoplasmic reticulum. This second route may supplement this pathway. All membrane-localized enzymes are coloured dark green in the image. First, dihydroxyacetone phosphate (or glycerone phosphate) from glycolysis is used by the cytosolic enzyme glycerol-3-phosphate dehydrogenase [NAD(+)] to synthesize sn-glycerol 3-phosphate. Second, the mitochondrial outer membrane enzyme glycerol-3-phosphate acyltransferase esterifies an acyl-group to the sn-1 position of sn-glycerol 3-phosphate to form 1-acyl-sn-glycerol 3-phosphate (lysophosphatidic acid or LPA). Third, the enzyme 1-acyl-sn-glycerol-3-phosphate acyltransferase converts LPA into phosphatidic acid (PA or 1,2-diacyl-sn-glycerol 3-phosphate) by esterifying an acyl-group to the sn-2 position of the glycerol backbone. PA is then transferred to the inner mitochondrial membrane to continue cardiolipin synthesis. Fourth, magnesium-dependent phosphatidate cytidylyltransferase catalyzes the conversion of PA into CDP-diacylglycerol. Fifth, CDP-diacylglycerol--glycerol-3-phosphate 3-phosphatidyltransferase synthesizes phosphatidylglycerophosphate (PGP). Sixth, phosphatidylglycerophosphatase and protein-tyrosine phosphatase dephosphorylates PGP to form phosphatidylglycerol (PG). Last, cardiolipin synthase catalyzes the synthesis of cardiolipin by transferring a phosphatidyl group from a second CDP-diacylglycerol to PG. It requires a divalent metal cation cofactor.

References:
PMID 16678169, PMID 21173190, PMID 22409430, PMID 18238778, PMID 16460752